Glyoxylate and dicarboxylate metabolism in Desulfurobacterium thermolithotrophum DSM 11699
Subsystem of KBase model GCF_000191045.1, a genome-scale metabolic model of Desulfurobacterium thermolithotrophum DSM 11699. It holds 5 reactions and 6 genes.
The model file names no subsystems; reactions are grouped by the subsystem or pathway that their identifiers have in BiGG, VMH, KEGG or MetaCyc, so a group may be only a fragment of its pathway.

1. (R,R)-tartrate hydro-lyase (oxaloacetate-forming), EC 4.2.1.32
   Tartrate → H2O + Oxaloacetate  (cytosol)
   Genes: DESTER_RS03365 or DESTER_RS03795
   KEGG R00339

2. Glycolate:oxygen 2-oxidoreductase, EC 1.1.3.15
   O2 + Glycolate → H2O2 + Glyoxalate  (cytosol)
   Genes: DESTER_RS02850
   KEGG R00475

3. aldehyde dehydrogenase (glyoxylate, NAD)
   H2O + NAD + Glyoxalate ⇌ NADH + 2 H+ + Oxalate  (cytosol)
   Genes: DESTER_RS01620

4. 10-Formyltetrahydrofolate amidohydrolase, EC 3.5.1.10
   H2O + 10-Formyltetrahydrofolate → Formate + H+ + Tetrahydrofolate  (cytosol)
   Genes: DESTER_RS01860
   KEGG R00944

5. Formate:NAD+ oxidoreductase, EC 1.17.1.9, 1.2.1.2
   NAD + Formate → NADH + CO2  (cytosol)
   Genes: DESTER_RS04245
   KEGG R00519